Fatty acid activation in Staphylococcus xylosus HKUOPL8
Subsystem of EMBL GEMs Staphylococcus xylosus HKUOPL8, a genome-scale metabolic model of Staphylococcus xylosus HKUOPL8. It holds 3 reactions and 2 genes.
The model file names no subsystems; reactions are grouped by the subsystem or pathway that their identifiers have in BiGG, VMH, KEGG or MetaCyc, so a group may be only a fragment of its pathway.

1. Fatty acid  CoA ligase  hexadecanoate, EC 6.2.1.3
   ATP + CoA + Hexadecanoate (n-C16:0) → AMP + Palmitoyl-CoA (n-C16:0CoA) + Diphosphate  (cytosol)
   Genes: fadD [WP_029378752_1] or DYA11_RS11020 [WP_037557084_1]

2. Fatty acid  CoA ligase  hexadecenoate
   ATP + CoA + Hexadecenoate (n-C16:1) → AMP + Hexadecenoyl-CoA (n-C16:1CoA) + Diphosphate  (cytosol)
   Genes: DYA11_RS11020 [WP_037557084_1]

3. Fatty acid  CoA ligase  octadecenoate
   ATP + CoA + Octadecenoate (n-C18:1) → AMP + Octadecenoyl-CoA (n-C18:1CoA) + Diphosphate  (cytosol)
   Genes: DYA11_RS11020 [WP_037557084_1]

Genes: fadD, DYA11_RS11020